Cardiolipin Biosynthesis CL(i-14:0/i-14:0/a-13:0/a-13:0)[rac] (PW594092)

Organism: Bos taurus
Category: Metabolic
Propagated by homology from PW402219

Summary
Cardiolipin (CL) is an important component of the inner mitochondrial membrane where it constitutes about 20% of the total lipid composition. It is essential for the optimal function of numerous enzymes that are involved in mitochondrial energy metabolism (Wikipedia). Cardiolipin biosynthesis occurs mainly in the mitochondria, but there also exists an alternative synthesis route for CDP-diacylglycerol that takes place in the endoplasmic reticulum. This second route may supplement this pathway. All membrane-localized enzymes are coloured dark green in the image. First, dihydroxyacetone phosphate (or glycerone phosphate) from glycolysis is used by the cytosolic enzyme glycerol-3-phosphate dehydrogenase [NAD(+)] to synthesize sn-glycerol 3-phosphate. Second, the mitochondrial outer membrane enzyme glycerol-3-phosphate acyltransferase esterifies an acyl-group to the sn-1 position of sn-glycerol 3-phosphate to form 1-acyl-sn-glycerol 3-phosphate (lysophosphatidic acid or LPA). Third, the enzyme 1-acyl-sn-glycerol-3-phosphate acyltransferase converts LPA into phosphatidic acid (PA or 1,2-diacyl-sn-glycerol 3-phosphate) by esterifying an acyl-group to the sn-2 position of the glycerol backbone. PA is then transferred to the inner mitochondrial membrane to continue cardiolipin synthesis. Fourth, magnesium-dependent phosphatidate cytidylyltransferase catalyzes the conversion of PA into CDP-diacylglycerol. Fifth, CDP-diacylglycerol--glycerol-3-phosphate 3-phosphatidyltransferase synthesizes phosphatidylglycerophosphate (PGP). Sixth, phosphatidylglycerophosphatase and protein-tyrosine phosphatase dephosphorylates PGP to form phosphatidylglycerol (PG). Last, cardiolipin synthase catalyzes the synthesis of cardiolipin by transferring a phosphatidyl group from a second CDP-diacylglycerol to PG. It requires a divalent metal cation cofactor.

Proteins
Glycerol-3-phosphate dehydrogenase [NAD(+)], cytoplasmic (GPD1, Q5EA88); Glycerol-3-phosphate dehydrogenase [NAD(+)], cytoplasmic (GPD1, Q2HJE6); Phosphatidate cytidylyltransferase 2 (CDS2, A0JNC1); CDP-diacylglycerol--glycerol-3-phosphate 3-phosphatidyltransferase, mitochondrial (PGS1, Q2KJ28); Glycerol-3-phosphate acyltransferase; 1-Acyl-sn-glycerol-3-phosphate acyltransferase epsilon; Phosphatidylglycerophosphatase and protein-tyrosine phosphatase 1; Cardiolipin synthase

Genes in the diagram
GPAM, AGPAT4, PTPMT1, CRLS1

Metabolites
CDP-DG(a-13:0/a-13:0); CDP-DG(i-14:0/i-14:0); Coenzyme A; Cytidine monophosphate; Cytidine triphosphate; Dihydroxyacetone phosphate; Glycerol 3-phosphate; Hydrogen Ion; Isotetradecanoyl-CoA; LysoPA(i-14:0/0:0); NAD; NADH; PA(i-14:0/i-14:0); PG(16:0/16:0); PGP(i-14:0/i-14:0); Phosphate; Pyrophosphate; Water

Reactions among these elements
1. Dihydroxyacetone phosphate + NADH => Glycerol 3-phosphate + NAD; enzyme: Glycerol-3-phosphate dehydrogenase [NAD(+)], cytoplasmic (GPD1)
2. Isotetradecanoyl-CoA + Glycerol 3-phosphate => Coenzyme A + LysoPA(i-14:0/0:0); enzyme: Glycerol-3-phosphate acyltransferase
3. LysoPA(i-14:0/0:0) + Isotetradecanoyl-CoA => PA(i-14:0/i-14:0) + Coenzyme A; enzyme: 1-Acyl-sn-glycerol-3-phosphate acyltransferase epsilon
4. Cytidine triphosphate + PA(i-14:0/i-14:0) => Pyrophosphate + CDP-DG(i-14:0/i-14:0); enzyme: Phosphatidate cytidylyltransferase 2
5. CDP-DG(i-14:0/i-14:0) + Glycerol 3-phosphate => PGP(i-14:0/i-14:0) + Cytidine monophosphate; enzyme: CDP-diacylglycerol--glycerol-3-phosphate 3-phosphatidyltransferase, mitochondrial